Path2Models BMID000000141294: Lipopolysaccharide biosynthesis
Organism: Bifidobacterium animalis subsp. lactis (strain DSM 10140 / JCM 10602 / LMG 18314)
1 reaction and 1 gene.
The model assigns no subsystems; reactions are grouped by the KEGG pathway of their KEGG reaction, so a group may be only a fragment of its pathway. Arrows are two-way because the pipeline did not curate directions.

- (KDO)2-(lauroyl)-lipid IVA + holo-[acyl-carrier protein] ⇌ a dodecanoyl-[acp] + (KDO)2-lipid IVA in the intracellular. R05146 (EC 2.3.1.-), encoded by BALAT_RS04065 [Balat_0825].